Lysine metabolism in Christensenellaceae nov ERR1022455
Subsystem of AGORA2 Christensenellaceae nov ERR1022455, a genome-scale metabolic model of Christensenellaceae nov ERR1022455, version 2.01. It holds 5 reactions and 4 genes.

1. N-acetyl-L,L-diaminopimelate deacetylase (DAPDA), EC 3.5.1.47
   Water + N6-Acetyl-LL-2,6-diaminoheptanedioate ⇌ LL-2,6-Diaminoheptanedioate + Acetate  (cytosol)
   Genes: ERR1022455.contigs.RAST.CDS.1529

2. L,L-diaminopimelate aminotransferase (26DAPLLAT), EC 2.6.1.83
   LL-2,6-Diaminoheptanedioate + 2-Oxoglutarate ⇌ L-glutamate + Water + proton + 2,3,4,5-Tetrahydrodipicolinate  (cytosol)
   Genes: ERR1022455.contigs.RAST.CDS.609

3. diaminopimelate epimerase (DAPE), EC 5.1.1.7
   LL-2,6-Diaminoheptanedioate ⇌ meso-2,6-Diaminoheptanedioate  (cytosol)
   Genes: ERR1022455.contigs.RAST.CDS.2428

4. diaminopimelate decarboxylase (DAPDC), EC 4.1.1.20
   meso-2,6-Diaminoheptanedioate + proton → Carbon dioxide + L-lysine  (cytosol)
   Genes: ERR1022455.contigs.RAST.CDS.2280

5. L-2-Amino-6-oxopimelate conversion to 2,3,4,5-Tetrahydrodipicolinate (spontaneous) (L2A6ODs)
   L-2-Amino-6-oxopimelate → Water + proton + 2,3,4,5-Tetrahydrodipicolinate  (cytosol)

Genes: ERR1022455.contigs.RAST.CDS.609, ERR1022455.contigs.RAST.CDS.1529, ERR1022455.contigs.RAST.CDS.2280, ERR1022455.contigs.RAST.CDS.2428